adenine and adenosine salvage III in an organism or community that the file does not name
Subsystem of GCA_030296915.1 (dienerlab/2026_strain_course), a genome-scale metabolic model of an organism or community that the file does not name. It holds 15 reactions and 4 genes.

reaction | equation | compartment | EC | gene rule | PMID
rxn01137_c0: Adenosine aminohydrolase | H2O + H+ + Adenosine -> NH3 + Inosine | cytosol | 3.5.4.4 | - | -
rxn01358_c0: inosine:phosphate alpha-D-ribosyltransferase | Phosphate + Inosine <-> Ribose 1-phosphate + HYXN | cytosol | 2.4.2.1 | AP028031_1_2057 or AP028031_1_2486 | -
rxn01985_c0: Deoxyinosine:orthophosphate ribosyltransferase | Phosphate + Deoxyinosine <-> HYXN + deoxyribose-1-phosphate | cytosol | 2.4.2.2, 2.4.2.4 | AP028031_1_203 or AP028031_1_2057 or AP028031_1_2486 | -
rxn01446_c0: Deoxyguanosine:orthophosphate ribosyltransferase | Phosphate + Deoxyguanosine <-> Guanine + deoxyribose-1-phosphate | cytosol | 2.4.2.2, 2.4.2.4 | AP028031_1_203 or AP028031_1_2057 or AP028031_1_2486 | -
rxn00915_c0: GMP:diphosphate 5-phospho-alpha-D-ribosyltransferase | PRPP + Guanine -> PPi + H+ + GMP | cytosol | 2.4.2.22 | - | -
rxn01548_c0: guanosine:phosphate alpha-D-ribosyltransferase | Phosphate + Guanosine <-> Ribose 1-phosphate + Guanine | cytosol | 2.4.2.1 | AP028031_1_2057 or AP028031_1_2486 | -
rxn01138_c0: Adenosine:phosphate alpha-D-ribosyltransferase | Phosphate + Adenosine <-> Ribose 1-phosphate + Adenine | cytosol | 2.4.2.1 | AP028031_1_2057 or AP028031_1_2486 | -
rxn01859_c0: Deoxyadenosine:orthophosphate ribosyltransferase | Phosphate + Deoxyadenosine <-> Adenine + deoxyribose-1-phosphate | cytosol | 2.4.2.1 | AP028031_1_2057 or AP028031_1_2486 | -
rxn01799_c0: deoxyuridine:orthophosphate 2-deoxy-D-ribosyltransferase | Phosphate + Deoxyuridine <-> Uracil + deoxyribose-1-phosphate | cytosol | 2.4.2.2, 2.4.2.4 | AP028031_1_203 or AP028031_1_2057 or AP028031_1_2486 | -
rxn01684_c0: purine-nucleoside:phosphate ribosyltransferase | Phosphate + Nebularine <-> Ribose 1-phosphate + Purine | cytosol | 2.4.2.1 | AP028031_1_2057 or AP028031_1_2486 | -
rxn01646_c0: N-Ribosylnicotinamide:orthophosphate ribosyltransferase | Phosphate + N-Ribosylnicotinamide -> H+ + Ribose 1-phosphate + Nicotinamide | cytosol | 2.4.2.1 | AP028031_1_2057 or AP028031_1_2486 | -
rxn01647_c0: Nicotinate D-ribonucleoside:orthophosphate ribosyltransferase | Phosphate + Nicotinate D-ribonucleoside -> H+ + Ribose 1-phosphate + Niacin | cytosol | 2.4.2.1 | AP028031_1_2057 or AP028031_1_2486 | -
rxn01649_c0: Xanthosine:orthophosphate ribosyltransferase | Phosphate + Xanthosine -> Ribose 1-phosphate + XAN | cytosol | 2.4.2.1 | AP028031_1_2057 or AP028031_1_2486 | -
rxn01544_c0: XMP:pyrophosphate phosphoribosyltransferase | PRPP + XAN -> PPi + H+ + XMP | cytosol | 2.4.2.22 | AP028031_1_187 | -
rxn01858_c0: Deoxyadenosine aminohydrolase | H2O + H+ + Deoxyadenosine -> NH3 + Deoxyinosine | cytosol | 3.5.4.4 | - | -